Transport, Inner Membrane in an organism or community that the file does not name (part 1 of 3)
Subsystem of P1_B6 (Mvgnu/glyclact), a genome-scale metabolic model of an organism or community that the file does not name. It holds 388 reactions and 341 genes.
The model file names no subsystems; reactions are grouped by the subsystem or pathway that their identifiers have in BiGG, VMH, KEGG or MetaCyc, so a group may be only a fragment of its pathway.

- 1,2-Diacyl-sn-glycerol (ditetradecanoyl, n-C14:0) [periplasm] => 1,2-Diacyl-sn-glycerol (ditetradecanoyl, n-C14:0) [cytosol]. 1,2 diacylglycerol transport via flipping (periplasm to cytoplasm, n-C14:0), no gene assigned.
- 1,2-Diacyl-sn-glycerol (dihexadecanoyl, n-C16:0) [periplasm] => 1,2-Diacyl-sn-glycerol (dihexadecanoyl, n-C16:0) [cytosol]. 1,2 diacylglycerol transport via flipping (periplasm to cytoplasm, n-C16:0), no gene assigned.
- 1,2-Diacyl-sn-glycerol (dioctadecanoyl, n-C18:0) [periplasm] => 1,2-Diacyl-sn-glycerol (dioctadecanoyl, n-C18:0) [cytosol]. 1,2 diacylglycerol transport via flipping (periplasm to cytoplasm, n-C18:0), no gene assigned.
- 1,2-Diacyl-sn-glycerol (dioctadec-11-enoyl, n-C18:1) [periplasm] => 1,2-Diacyl-sn-glycerol (dioctadec-11-enoyl, n-C18:1) [cytosol]. 1,2 diacylglycerol transport via flipping (periplasm to cytoplasm, n-C18:1), no gene assigned.
- (R)-Propane-1,2-diol [periplasm] <=> (R)-Propane-1,2-diol [cytosol]. (R)-Propane-1,2-diol facilitated transport (periplasm), encoded by ODOCAPHA_02220.
- (S)-Propane-1,2-diol [periplasm] <=> (S)-Propane-1,2-diol [cytosol]. (S)-Propane-1,2-diol facilitated transport (periplasm), encoded by ODOCAPHA_02220.
- 1,4-alpha-D-glucan [periplasm] + ATP [cytosol] + H2O [cytosol] => 1,4-alpha-D-glucan [cytosol] + ADP [cytosol] + H+ [cytosol] + Phosphate [cytosol]. 1,4-alpha-D-glucan transport via ABC system (periplasm), encoded by (ODOCAPHA_03049 and ODOCAPHA_04423 and ODOCAPHA_04425) or (ODOCAPHA_04422 and ODOCAPHA_04423 and ODOCAPHA_04424 and ODOCAPHA_04425).
- 2,3-diaminopropionate [periplasm] + H+ [periplasm] => 2,3-diaminopropionate [cytosol] + H+ [cytosol]. 2,3-diaminopropionate transport in via proton symport, no gene assigned.
- 2,5-diketo-D-gluconate [periplasm] + H+ [periplasm] => 2,5-diketo-D-gluconate [cytosol] + H+ [cytosol]. 2 5 diketo D gluconate transport via proton symport  reversible  periplasm, no gene assigned.
- 2-dodecanoyl-sn-glycerol 3-phosphate [periplasm] => 2-dodecanoyl-sn-glycerol 3-phosphate [cytosol]. 2-Acyl-sn-glycero-3-phosphatidate (n-C12:0) transporter via facilitated diffusion (periplasm), encoded by ODOCAPHA_04002.
- 2-tetradec-7-enoyl-sn-glycerol 3-phosphate [periplasm] => 2-tetradec-7-enoyl-sn-glycerol 3-phosphate [cytosol]. 2-Acyl-sn-glycero-3-phosphatidate (n-C14:1) transporter via facilitated diffusion (periplasm), encoded by ODOCAPHA_04002.
- 2-hexadec-9-enoyl-sn-glycerol 3-phosphate [periplasm] => 2-hexadec-9-enoyl-sn-glycerol 3-phosphate [cytosol]. 2-Acyl-sn-glycero-3-phosphatidate (n-C16:1) transporter via facilitated diffusion (periplasm), encoded by ODOCAPHA_04002.
- 2-Acyl-sn-glycero-3-phosphoethanolamine (n-C12:0) [periplasm] => 2-Acyl-sn-glycero-3-phosphoethanolamine (n-C12:0) [cytosol]. 2-Acyl-sn-glycero-3-phosphoethanolamine (n-C12:0) transporter via facilitated diffusion (periplasm), encoded by ODOCAPHA_04002.
- 2-Acyl-sn-glycero-3-phosphoethanolamine (n-C14:0) [periplasm] => 2-Acyl-sn-glycero-3-phosphoethanolamine (n-C14:0) [cytosol]. 2-Acyl-sn-glycero-3-phosphoethanolamine (n-C14:0) transporter via facilitated diffusion (periplasm), encoded by ODOCAPHA_04002.
- 2-Acyl-sn-glycero-3-phosphoethanolamine (n-C14:1) [periplasm] => 2-Acyl-sn-glycero-3-phosphoethanolamine (n-C14:1) [cytosol]. 2-Acyl-sn-glycero-3-phosphoethanolamine (n-C14:1) transporter via facilitated diffusion (periplasm), encoded by ODOCAPHA_04002.
- 2-Acyl-sn-glycero-3-phosphoethanolamine (n-C16:0) [periplasm] => 2-Acyl-sn-glycero-3-phosphoethanolamine (n-C16:0) [cytosol]. 2-Acyl-sn-glycero-3-phosphoethanolamine (n-C16:0) transporter via facilitated diffusion (periplasm), encoded by ODOCAPHA_04002.
- 2-Acyl-sn-glycero-3-phosphoethanolamine (n-C16:1) [periplasm] => 2-Acyl-sn-glycero-3-phosphoethanolamine (n-C16:1) [cytosol]. 2-Acyl-sn-glycero-3-phosphoethanolamine (n-C16:1) transporter via facilitated diffusion (periplasm), encoded by ODOCAPHA_04002.
- 2-Acyl-sn-glycero-3-phosphoethanolamine (n-C18:0) [periplasm] => 2-Acyl-sn-glycero-3-phosphoethanolamine (n-C18:0) [cytosol]. 2-Acyl-sn-glycero-3-phosphoethanolamine (n-C18:0) transporter via facilitated diffusion (periplasm), encoded by ODOCAPHA_04002.
- 2-Acyl-sn-glycero-3-phosphoethanolamine (n-C18:1) [periplasm] => 2-Acyl-sn-glycero-3-phosphoethanolamine (n-C18:1) [cytosol]. 2-Acyl-sn-glycero-3-phosphoethanolamine (n-C18:1) transporter via facilitated diffusion (periplasm), encoded by ODOCAPHA_04002.
- 2-Acyl-sn-glycero-3-phosphoglycerol (n-C12:0) [periplasm] => 2-Acyl-sn-glycero-3-phosphoglycerol (n-C12:0) [cytosol]. 2-Acyl-sn-glycero-3-phosphoglycerol (n-C12:0) transporter via facilitated diffusion (periplasm), encoded by ODOCAPHA_04002.
- 2-Acyl-sn-glycero-3-phosphoglycerol (n-C14:0) [periplasm] => 2-Acyl-sn-glycero-3-phosphoglycerol (n-C14:0) [cytosol]. 2-Acyl-sn-glycero-3-phosphoglycerol (n-C14:0) transporter via facilitated diffusion (periplasm), encoded by ODOCAPHA_04002.
- 2-Acyl-sn-glycero-3-phosphoglycerol (n-C14:1) [periplasm] => 2-Acyl-sn-glycero-3-phosphoglycerol (n-C14:1) [cytosol]. 2-Acyl-sn-glycero-3-phosphoglycerol (n-C14:1) transporter via facilitated diffusion (periplasm), encoded by ODOCAPHA_04002.
- 2-Acyl-sn-glycero-3-phosphoglycerol (n-C16:0) [periplasm] => 2-Acyl-sn-glycero-3-phosphoglycerol (n-C16:0) [cytosol]. 2-Acyl-sn-glycero-3-phosphoglycerol (n-C16:0) transporter via facilitated diffusion (periplasm), encoded by ODOCAPHA_04002.
- 2-Acyl-sn-glycero-3-phosphoglycerol (n-C16:1) [periplasm] => 2-Acyl-sn-glycero-3-phosphoglycerol (n-C16:1) [cytosol]. 2-Acyl-sn-glycero-3-phosphoglycerol (n-C16:1) transporter via facilitated diffusion (periplasm), encoded by ODOCAPHA_04002.
- 2-Acyl-sn-glycero-3-phosphoglycerol (n-C18:0) [periplasm] => 2-Acyl-sn-glycero-3-phosphoglycerol (n-C18:0) [cytosol]. 2-Acyl-sn-glycero-3-phosphoglycerol (n-C18:0) transporter via facilitated diffusion (periplasm), encoded by ODOCAPHA_04002.
- 2-Acyl-sn-glycero-3-phosphoglycerol (n-C18:1) [periplasm] => 2-Acyl-sn-glycero-3-phosphoglycerol (n-C18:1) [cytosol]. 2-Acyl-sn-glycero-3-phosphoglycerol (n-C18:1) transporter via facilitated diffusion (periplasm), encoded by ODOCAPHA_04002.
- 2-Dehydro-D-gluconate [periplasm] + H+ [periplasm] => 2-Dehydro-D-gluconate [cytosol] + H+ [cytosol]. 2 ketogluconate transporter, encoded by ODOCAPHA_01615.
- 2-Oxobutanoate [periplasm] + H+ [periplasm] => 2-Oxobutanoate [cytosol] + H+ [cytosol]. 2-oxobutanoate transport out via proton symport (periplasm), no gene assigned.
- D-Glycerate 2-phosphate [periplasm] + Phosphate [cytosol] => D-Glycerate 2-phosphate [cytosol] + Phosphate [periplasm]. D Glycerate 2 phosphate phosphate antiporter periplasm, encoded by ODOCAPHA_02572.
- 3-Phospho-D-glycerate [periplasm] + Phosphate [cytosol] => 3-Phospho-D-glycerate [cytosol] + Phosphate [periplasm]. 3 Phospho D glycerate phosphate antiporter periplasm, encoded by ODOCAPHA_02572.
- 3,4-Dihydroxybenzoate [periplasm] + H+ [periplasm] => 3,4-Dihydroxybenzoate [cytosol] + H+ [cytosol]. 3,4DHBZ1t LPAREN pp RPAREN, encoded by ODOCAPHA_01654.
- 4-Hydroxyphenylacetate [periplasm] + H+ [periplasm] => 4-Hydroxyphenylacetate [cytosol] + H+ [cytosol]. 4 hydroxyphenylacetate transport in via proton symport periplasm, no gene assigned.
- 4-Hydroxy-L-threonine [periplasm] + H+ [periplasm] => 4-Hydroxy-L-threonine [cytosol] + H+ [cytosol]. 4-hydroxy-L-threonine transport, encoded by ODOCAPHA_03079.
- 5-Dehydro-D-gluconate [periplasm] + H+ [periplasm] => 5-Dehydro-D-gluconate [cytosol] + H+ [cytosol]. 5-Dehydro-D-gluconate transport via proton symport, reversible (periplasm), encoded by ODOCAPHA_03586.
- 5-Methylthio-D-ribose [periplasm] + H+ [periplasm] => 5-Methylthio-D-ribose [cytosol] + H+ [cytosol]. 5-Methylthio-D-ribose transport via proton symport (periplasm), no gene assigned.
- Acetoacetate [periplasm] + H+ [periplasm] => Acetoacetate [cytosol] + H+ [cytosol]. Acetoacetate transport via proton symport  (periplasm), encoded by ODOCAPHA_02457.
- N-Acetylneuraminate [periplasm] + H+ [periplasm] => N-Acetylneuraminate [cytosol] + H+ [cytosol]. N-acetylneuraminate proton symport (periplasm), encoded by ODOCAPHA_03174.
- Cis-Aconitate [periplasm] + Sodium [periplasm] => Cis-Aconitate [cytosol] + Sodium [cytosol]. Citrate transport via sodium symport  periplasm, encoded by ODOCAPHA_01915 and ODOCAPHA_01917.
- Cis-Aconitate [periplasm] => Cis-Aconitate [cytosol]. Cisaconitate transport periplasm, encoded by ODOCAPHA_04487 and ODOCAPHA_04488 and ODOCAPHA_04489.
- O-Acetyl-L-serine [cytosol] => O-Acetyl-L-serine [periplasm]. O-Acetyl-L-serine export via facilitated transport, encoded by ODOCAPHA_02666 or ODOCAPHA_02766 or ODOCAPHA_03495.
- Acetate [periplasm] + H+ [periplasm] => Acetate [cytosol] + H+ [cytosol]. Acetate reversible transport via proton symport (periplasm), encoded by ODOCAPHA_03265.
- Acetate [periplasm] + Sodium [periplasm] => Acetate [cytosol] + Sodium [cytosol]. Na+/Acetate symport (periplasm), encoded by ODOCAPHA_04387.
- Adenine [periplasm] + H+ [periplasm] => Adenine [cytosol] + H+ [cytosol]. Adenine transport via proton symport (reversible) (periplasm), encoded by ODOCAPHA_01702 or ODOCAPHA_01802.
- Adenosine [periplasm] + H+ [periplasm] => Adenosine [cytosol] + H+ [cytosol]. Adenosine transport in via proton symport (periplasm), encoded by ODOCAPHA_02595 or ODOCAPHA_03879.
- 2-Aminoethylphosphonate [periplasm] + ATP [cytosol] + H2O [cytosol] => 2-Aminoethylphosphonate [cytosol] + ADP [cytosol] + H+ [cytosol] + Phosphate [cytosol]. AEP transport via ABC system periplasm, encoded by ODOCAPHA_01106 or ODOCAPHA_04345.
- Silver [periplasm] => Silver [cytosol]. Copper transport in via permease  no H, no gene assigned.
- 2-Oxoglutarate [periplasm] + H+ [periplasm] => 2-Oxoglutarate [cytosol] + H+ [cytosol]. 2-oxoglutarate reversible transport via symport (periplasm), encoded by ODOCAPHA_03685.
- D-Alanyl-D-alanine [periplasm] + ATP [cytosol] + H2O [cytosol] => ADP [cytosol] + D-Alanyl-D-alanine [cytosol] + H+ [cytosol] + Phosphate [cytosol]. D-alanyl-D-alanine (DalaDala) transport via ABC system (periplasm), encoded by (ODOCAPHA_02860 and ODOCAPHA_02861 and ODOCAPHA_02863) or (ODOCAPHA_01198 and ODOCAPHA_02860 and ODOCAPHA_02861 and ODOCAPHA_02863) or (ODOCAPHA_01599 and ODOCAPHA_01600 and ODOCAPHA_01602 and ODOCAPHA_02863) or (ODOCAPHA_02688 and ODOCAPHA_02689 and ODOCAPHA_02690 and ODOCAPHA_02691) or (ODOCAPHA_02688 and ODOCAPHA_02690 and ODOCAPHA_02691 and ODOCAPHA_02692) or (ODOCAPHA_01598 and ODOCAPHA_01599 and ODOCAPHA_01600 and ODOCAPHA_01601 and ODOCAPHA_01602) or (ODOCAPHA_02688 and ODOCAPHA_02689 and ODOCAPHA_02690 and ODOCAPHA_02691 and ODOCAPHA_02692).
- Allantoin [periplasm] + H+ [periplasm] => Allantoin [cytosol] + H+ [cytosol]. Allantoin transport in via proton symport (periplasm), no gene assigned.
- D-Allose [periplasm] + ATP [cytosol] + H2O [cytosol] => ADP [cytosol] + D-Allose [cytosol] + H+ [cytosol] + Phosphate [cytosol]. D-allose transport via ABC system (periplasm), encoded by ODOCAPHA_04038.
- L-Asparagine [periplasm] + H+ [periplasm] => L-Asparagine [cytosol] + H+ [cytosol]. L-asparagine reversible transport via proton symport (periplasm), encoded by ODOCAPHA_02735.
- Arsenite [cytosol] + ATP [cytosol] + H2O [cytosol] => ADP [cytosol] + Arsenite [periplasm] + H+ [cytosol] + Phosphate [cytosol]. Arsenite efflux via ATP hydrolysis (periplasm) (EC 3.6.3.16), encoded by ODOCAPHA_02132.
- Arsenate [periplasm] + H+ [periplasm] => Arsenate [cytosol] + H+ [cytosol]. Arsenate reversible transport via symport (periplasm), no gene assigned.
- L-Aspartate [periplasm] + ATP [cytosol] + H2O [cytosol] => ADP [cytosol] + L-Aspartate [cytosol] + H+ [cytosol] + Phosphate [cytosol]. L-aspartate transport via ABC system (periplasm) (EC 3.6.3.21), encoded by (ODOCAPHA_00830 and ODOCAPHA_00831) or (ODOCAPHA_01410 and ODOCAPHA_01411 and ODOCAPHA_01412) or (ODOCAPHA_01411 and ODOCAPHA_01412 and ODOCAPHA_01414) or (ODOCAPHA_01410 and ODOCAPHA_01411 and ODOCAPHA_01412 and ODOCAPHA_01414) or (ODOCAPHA_03219 and ODOCAPHA_03220 and ODOCAPHA_03221 and ODOCAPHA_03222).
- L-Aspartate [periplasm] <=> L-Aspartate [cytosol]. L-aspartate uptake via facillitated diffusion, encoded by ODOCAPHA_01860.
- L-Aspartate [periplasm] + Succinate [cytosol] <=> L-Aspartate [cytosol] + Succinate [periplasm]. Succinate:aspartate antiporter (periplasm), encoded by ODOCAPHA_01384 or ODOCAPHA_04322 or ODOCAPHA_04740.
- Succinate [periplasm] <=> Succinate [cytosol]. Succinate transport via diffusion in (periplasm), encoded by ODOCAPHA_01860.
- Citrate [periplasm] + Succinate [cytosol] => Citrate [cytosol] + Succinate [periplasm]. Citrate transport via succinate antiport (periplasm), encoded by ODOCAPHA_01375.
- Citrate [cytosol] + H+ [periplasm] => Citrate [periplasm] + H+ [cytosol]. Citrate transport out via proton antiport (periplasm), no gene assigned.
- Citrate [periplasm] + Sodium [periplasm] => Citrate [cytosol] + Sodium [cytosol]. Citrate transport via sodium symport  periplasm, encoded by ODOCAPHA_01915 and ODOCAPHA_01917.
- Citrate [periplasm] + H+ [periplasm] => Citrate [cytosol] + H+ [cytosol]. Citrate proton symport periplasm, encoded by ODOCAPHA_00020.
- Citrate [periplasm] => Citrate [cytosol]. Citrate transport periplasm, encoded by ODOCAPHA_04487 and ODOCAPHA_04488 and ODOCAPHA_04489.
- 2 H+ [periplasm] + Succinate [periplasm] => 2 H+ [cytosol] + Succinate [cytosol]. Succinate transport via proton symport (2 H) (periplasm), encoded by ODOCAPHA_01591 or ODOCAPHA_03265 or ODOCAPHA_03643.
- Fumarate [periplasm] + Succinate [cytosol] <=> Fumarate [cytosol] + Succinate [periplasm]. Succinate:fumarate antiporter (periplasm), encoded by ODOCAPHA_01384 or ODOCAPHA_02394 or ODOCAPHA_03837 or ODOCAPHA_04322 or ODOCAPHA_04740.
- Fumarate [periplasm] <=> Fumarate [cytosol]. Fumarate transport via diffusion in (periplasm), encoded by ODOCAPHA_01860.
- 3 H+ [periplasm] + Succinate [periplasm] => 3 H+ [cytosol] + Succinate [cytosol]. Succintate transport via proton symport (3 H) (periplasm), encoded by ODOCAPHA_02394 or ODOCAPHA_03837 or ODOCAPHA_04322 or ODOCAPHA_04740.
- L-Malate [periplasm] + Succinate [cytosol] <=> L-Malate [cytosol] + Succinate [periplasm]. Succinate:malate antiporter (periplasm), encoded by ODOCAPHA_01384 or ODOCAPHA_04322 or ODOCAPHA_04740.
- Succinate [cytosol] + D-tartrate [periplasm] <=> Succinate [periplasm] + D-tartrate [cytosol]. Succinate:D-tartrate antiporter (periplasm), encoded by ODOCAPHA_04322.
- Succinate [cytosol] + L-tartrate [periplasm] <=> Succinate [periplasm] + L-tartrate [cytosol]. Tartrate/succinate antiporter (periplasm), encoded by ODOCAPHA_03000.
- D-tartrate [periplasm] <=> D-tartrate [cytosol]. D Tartrate facilitated transport periplasm, encoded by ODOCAPHA_04266.
- L-Aspartate [periplasm] + 2 H+ [periplasm] => L-Aspartate [cytosol] + 2 H+ [cytosol]. Aspartate transport via proton symport (2 H) (periplasm), encoded by ODOCAPHA_01591.
- L-Aspartate [periplasm] + 3 H+ [periplasm] => L-Aspartate [cytosol] + 3 H+ [cytosol]. L-asparate transport via proton symport (3 H) (periplasm), encoded by ODOCAPHA_02394 or ODOCAPHA_03837 or ODOCAPHA_04322 or ODOCAPHA_04740.
- L-Aspartate [periplasm] + H+ [periplasm] => L-Aspartate [cytosol] + H+ [cytosol]. L-aspartate transport in via proton symport (periplasm), encoded by ODOCAPHA_04377.
- Beta-Alanine [periplasm] + H+ [periplasm] => Beta-Alanine [cytosol] + H+ [cytosol]. Beta-alanine transport in via proton symport (periplasm), encoded by ODOCAPHA_03498 or ODOCAPHA_04617.
- (R)-3-Hydroxybutanoate [periplasm] + H+ [periplasm] => (R)-3-Hydroxybutanoate [cytosol] + H+ [cytosol]. Transport of (r)-3-hydroxybutanoate [extraorganism-cytosol](passive), encoded by ODOCAPHA_02698.
- (R)-3-Hydroxybutanoate [periplasm] <=> (R)-3-Hydroxybutanoate [cytosol]. R 3 Hydroxy acid transport diffusion C40   periplasm, no gene assigned.
- Biotin [periplasm] + H+ [periplasm] => Biotin [cytosol] + H+ [cytosol]. Biotin transport via proton symport (periplasm), no gene assigned.
- Butanol [periplasm] + H+ [periplasm] => Butanol [cytosol] + H+ [cytosol]. Butanol transport via proton symport (periplasm), no gene assigned.
- ATP [cytosol] + Butanesulfonate [periplasm] + H2O [cytosol] => ADP [cytosol] + Butanesulfonate [cytosol] + H+ [cytosol] + Phosphate [cytosol]. Butanesulfonate transport via ABC system (periplasm), encoded by ODOCAPHA_00339 or (ODOCAPHA_00336 and ODOCAPHA_00339) or (ODOCAPHA_00337 and ODOCAPHA_00339) or (ODOCAPHA_00336 and ODOCAPHA_00337 and ODOCAPHA_00339) or (ODOCAPHA_01108 and ODOCAPHA_01109 and ODOCAPHA_01110).
- Butyrate (n-C4:0) [periplasm] + H+ [periplasm] => Butyrate (n-C4:0) [cytosol] + H+ [cytosol]. Butyrate transport via proton symport, reversible (periplasm), encoded by ODOCAPHA_02457.
- Benzyl alcohol [periplasm] + H+ [periplasm] => Benzyl alcohol [cytosol] + H+ [cytosol]. Benzyl alcohol transport in via proton symport (periplasm), no gene assigned.
- Benzaldehyde [periplasm] + H+ [periplasm] => Benzaldehyde [cytosol] + H+ [cytosol]. Benzaldehyde transport in via proton symport (periplasm), no gene assigned.
- Benzoate [periplasm] + 2 H+ [periplasm] => Benzoate [cytosol] + 2 H+ [cytosol]. Benzoate transport in via proton symport  2H, no gene assigned.
- ATP [cytosol] + Cys Gly [periplasm] + H2O [cytosol] => ADP [cytosol] + Cys Gly [cytosol] + H+ [cytosol] + Phosphate [cytosol]. L-Cysteinylglycine (Cys-Gly) transport via ABC system (periplasm), encoded by (ODOCAPHA_02860 and ODOCAPHA_02861 and ODOCAPHA_02863) or (ODOCAPHA_01198 and ODOCAPHA_02860 and ODOCAPHA_02861 and ODOCAPHA_02863) or (ODOCAPHA_01599 and ODOCAPHA_01600 and ODOCAPHA_01602 and ODOCAPHA_02863) or (ODOCAPHA_01598 and ODOCAPHA_01599 and ODOCAPHA_01600 and ODOCAPHA_01601 and ODOCAPHA_01602).
- Trans-Cinnamate [cytosol] <=> Trans-Cinnamate [periplasm]. Cinnamic acid transport  diffusion  periplasm, no gene assigned.
- Chloramphenicol [periplasm] => Chloramphenicol [cytosol]. Chloramphenicol transport via diffusion  periplasm to cytosol, no gene assigned.
- CO2 [periplasm] <=> CO2 [cytosol]. CO2 transporter via diffusion (periplasm), spontaneous (no gene).
- ATP [cytosol] + L-Carnitine [periplasm] + H2O [cytosol] => ADP [cytosol] + L-Carnitine [cytosol] + H+ [cytosol] + Phosphate [cytosol]. L-carnitine transport via ABC system (periplasm), encoded by ODOCAPHA_04463 or (ODOCAPHA_04461 and ODOCAPHA_04462 and ODOCAPHA_04463).
- L-Carnitine [periplasm] + H+ [periplasm] => L-Carnitine [cytosol] + H+ [cytosol]. L-carnitine outward transport (H+ antiport), encoded by ODOCAPHA_03264 or ODOCAPHA_04337.
- L-Carnitine [periplasm] + Gamma-butyrobetaine [cytosol] => L-Carnitine [cytosol] + Gamma-butyrobetaine [periplasm]. Carnitine/butyrobetaine antiporter (periplasm), encoded by ODOCAPHA_03296.
- ATP [cytosol] + Chromate [periplasm] + H2O [cytosol] => ADP [cytosol] + Chromate [cytosol] + H+ [cytosol] + Phosphate [cytosol]. Chromate transport via ABC system (periplasm), encoded by ODOCAPHA_01106.
- Cytosine [periplasm] + H+ [periplasm] => Cytosine [cytosol] + H+ [cytosol]. Cytosine transport in via proton symport (periplasm), encoded by ODOCAPHA_03169.
- ATP [cytosol] + Crotonobetaine [periplasm] + H2O [cytosol] => ADP [cytosol] + Crotonobetaine [cytosol] + H+ [cytosol] + Phosphate [cytosol]. Crotonobetaine transport via ABC system (periplasm), encoded by ODOCAPHA_04463 or (ODOCAPHA_04461 and ODOCAPHA_04462 and ODOCAPHA_04463).
- Crotonobetaine [periplasm] + H+ [periplasm] <=> Crotonobetaine [cytosol] + H+ [cytosol]. Cronobetaine outward transport (H+ antiport), encoded by ODOCAPHA_03264 or ODOCAPHA_04337.
- Hydrogen cyanide [periplasm] + H+ [periplasm] => Hydrogen cyanide [cytosol] + H+ [cytosol]. Cyanate transport via proton symport  periplasm, encoded by ODOCAPHA_00598.
- ATP [cytosol] + D-Cysteine [periplasm] + H2O [cytosol] => ADP [cytosol] + D-Cysteine [cytosol] + H+ [cytosol] + Phosphate [cytosol]. D-cysteine uptake via ABC system (periplasm), no gene assigned.
- Cytidine [periplasm] + H+ [periplasm] => Cytidine [cytosol] + H+ [cytosol]. Cytidine transport in via proton symport (periplasm), encoded by ODOCAPHA_02595 or ODOCAPHA_03879.
- Deoxyadenosine [periplasm] + H+ [periplasm] => Deoxyadenosine [cytosol] + H+ [cytosol]. Deoxyadenosine transport in via proton symport (periplasm), encoded by ODOCAPHA_02595 or ODOCAPHA_03879.
- D-Alanine [periplasm] + H+ [periplasm] => D-Alanine [cytosol] + H+ [cytosol]. D-alanine transport in via proton symport (periplasm), encoded by ODOCAPHA_03498 or ODOCAPHA_04617.
- Meso-2,6-Diaminoheptanedioate [periplasm] + ATP [cytosol] + H2O [cytosol] => Meso-2,6-Diaminoheptanedioate [cytosol] + ADP [cytosol] + H+ [cytosol] + Phosphate [cytosol]. M-diaminopimelic acid ABC transport (periplasm), encoded by ODOCAPHA_02149.
- Deoxycytidine [periplasm] + H+ [periplasm] => Deoxycytidine [cytosol] + H+ [cytosol]. Deoxycytidine transport in via proton symport (periplasm), encoded by ODOCAPHA_02595 or ODOCAPHA_03879.
- 2-Dehydro-3-deoxy-D-gluconate [periplasm] + H+ [periplasm] => 2-Dehydro-3-deoxy-D-gluconate [cytosol] + H+ [cytosol]. 2-dehydro-3-deoxy-D-gluconate transport via proton symport, reversible (periplasm), encoded by ODOCAPHA_04253.
- Deoxyguanosine [periplasm] + H+ [periplasm] => Deoxyguanosine [cytosol] + H+ [cytosol]. Deoxyguanosine transport in via proton symport (periplasm), encoded by ODOCAPHA_03879.
- Deoxyinosine [periplasm] + H+ [periplasm] => Deoxyinosine [cytosol] + H+ [cytosol]. Deoxyinosine transport in via proton symport (periplasm), encoded by ODOCAPHA_03879.
- Deoxyribose [periplasm] + H+ [periplasm] => Deoxyribose [cytosol] + H+ [cytosol]. Deoxy D ribose transport via proton symport periplasm, encoded by ODOCAPHA_01758.
- H+ [periplasm] + D-Serine [periplasm] => H+ [cytosol] + D-Serine [cytosol]. D-serine transport in via proton symport (periplasm), encoded by ODOCAPHA_03498 or ODOCAPHA_04617.
- Deoxyuridine [periplasm] + H+ [periplasm] => Deoxyuridine [cytosol] + H+ [cytosol]. Deoxyuridine transport in via proton symport (periplasm), encoded by ODOCAPHA_02595 or ODOCAPHA_03879.
- D-Xylonate [periplasm] <=> D-Xylonate [cytosol]. D-xylonate reversible tranposrt (periplasm), no gene assigned.
- 1-deoxy-D-xylulose [periplasm] + H+ [periplasm] => 1-deoxy-D-xylulose [cytosol] + H+ [cytosol]. 1-deoxy-d-xyluose transport, no gene assigned.
- H+ [periplasm] + D-Lactate [periplasm] <=> H+ [cytosol] + D-Lactate [cytosol]. D-lactate transport via proton symport (periplasm), encoded by ODOCAPHA_01651.
- Ethanolamine [periplasm] + H+ [periplasm] => Ethanolamine [cytosol] + H+ [cytosol]. Ethanolamine transport in via proton symport, encoded by ODOCAPHA_03822.
- ATP [cytosol] + Ethanesulfonate [periplasm] + H2O [cytosol] => ADP [cytosol] + Ethanesulfonate [cytosol] + H+ [cytosol] + Phosphate [cytosol]. Ethanesulfonate transport via ABC system (periplasm), encoded by ODOCAPHA_00339 or (ODOCAPHA_00336 and ODOCAPHA_00339) or (ODOCAPHA_00337 and ODOCAPHA_00339) or (ODOCAPHA_00336 and ODOCAPHA_00337 and ODOCAPHA_00339).
- Ethanol [periplasm] <=> Ethanol [cytosol]. Ethanol reversible transport via diffusion (periplasm), spontaneous (no gene).
- D-Fructose 6-phosphate [periplasm] + 2 Phosphate [cytosol] => D-Fructose 6-phosphate [cytosol] + 2 Phosphate [periplasm]. Fructose-6-phosphate transport via phosphate antiport (periplasm), encoded by ODOCAPHA_01753.
- ATP [cytosol] + CoA [cytosol] + H+ [periplasm] + Isobutyrate [periplasm] => AMP [cytosol] + H+ [cytosol] + Isobutyryl-CoA [cytosol] + Diphosphate [cytosol]. Fatty-acid--CoA ligase (isobutanoate transport via vectoral Co-A coupling), no gene assigned.
- 3-Methylbutanoic acid [periplasm] + ATP [cytosol] + CoA [cytosol] + H+ [periplasm] => AMP [cytosol] + H+ [cytosol] + Isovaleryl-CoA [cytosol] + Diphosphate [cytosol]. Fatty-acid--CoA ligase (isovalerate transport via vectoral Co-A coupling), no gene assigned.
- ATP [cytosol] + CoA [cytosol] + H+ [periplasm] + Pentanoate [periplasm] => AMP [cytosol] + H+ [cytosol] + Diphosphate [cytosol] + Pentanoyl-CoA [cytosol]. Fatty-acid--CoA ligase (pentanoate / valerate transport via vectoral Co-A coupling), no gene assigned.
- FAD [cytosol] => FAD [periplasm]. FAD transporter, periplasm, encoded by ODOCAPHA_00500.
- Formaldehyde [periplasm] <=> Formaldehyde [cytosol]. Formaldehyde transport via diffusion (periplasm), spontaneous (no gene).
- Fe2+ [periplasm] + GTP [cytosol] + H2O [cytosol] => Fe2+ [cytosol] + GDP [cytosol] + H+ [cytosol] + Phosphate [cytosol]. Iron (II) transport via ABC system (GTP) (periplasm), encoded by ODOCAPHA_03771.
- Iron (Fe3+) [periplasm] + GTP [cytosol] + H2O [cytosol] => Iron (Fe3+) [cytosol] + GDP [cytosol] + H+ [cytosol] + Phosphate [cytosol]. Iron (III) transport via ABC system (GTP) (periplasm), encoded by ODOCAPHA_03771.
- ATP [cytosol] + Enterochelin [cytosol] + H2O [cytosol] => ADP [cytosol] + Enterochelin [periplasm] + H+ [cytosol] + Phosphate [cytosol]. Enterochelin transport2 via ABC system periplasm, encoded by ODOCAPHA_04534.
- Enterochelin [cytosol] + H+ [periplasm] => Enterochelin [periplasm] + H+ [cytosol]. Enterochelin transport (secretion), encoded by ODOCAPHA_01351.
- FMN C17H19N4O9P [cytosol] => FMN C17H19N4O9P [periplasm]. FMN transporter, periplasm, encoded by ODOCAPHA_00500.
- Formamide [cytosol] <=> Formamide [periplasm]. Formamide transport, no gene assigned.
- Fructoselysine [periplasm] + H+ [periplasm] => Fructoselysine [cytosol] + H+ [cytosol]. Fructoselysine transport via proton symport (periplasm), no gene assigned.
- D-Fructuronate [periplasm] + H+ [periplasm] => D-Fructuronate [cytosol] + H+ [cytosol]. D-fructuronate transport via proton symport, reversible (periplasm), encoded by ODOCAPHA_03633.
- L-Fucose [periplasm] + H+ [periplasm] => L-Fucose [cytosol] + H+ [cytosol]. L-fucose transport via proton symport (periplasm), no gene assigned.
- Fumarate [periplasm] + 2 H+ [periplasm] => Fumarate [cytosol] + 2 H+ [cytosol]. Fumarate transport via proton symport (2 H) (periplasm), encoded by ODOCAPHA_01591.
- Fumarate [periplasm] + 3 H+ [periplasm] => Fumarate [cytosol] + 3 H+ [cytosol]. Fumarate transport via proton symport (3 H) (periplasm), encoded by ODOCAPHA_01384 or ODOCAPHA_02394 or ODOCAPHA_03837 or ODOCAPHA_04322 or ODOCAPHA_04740.
- ATP [cytosol] + Sn-Glycero-3-phosphocholine [periplasm] + H2O [cytosol] => ADP [cytosol] + Sn-Glycero-3-phosphocholine [cytosol] + H+ [cytosol] + Phosphate [cytosol]. Sn-glycerol-3-phosphocholine transport via ABC system (periplasm), encoded by (ODOCAPHA_02849 and ODOCAPHA_03049) or (ODOCAPHA_01516 and ODOCAPHA_01517 and ODOCAPHA_01518 and ODOCAPHA_01519).
- ATP [cytosol] + Sn-Glycero-3-phosphoethanolamine [periplasm] + H2O [cytosol] => ADP [cytosol] + Sn-Glycero-3-phosphoethanolamine [cytosol] + H+ [cytosol] + Phosphate [cytosol]. Sn-glycerol-3-phosphoethanolamine transport via ABC system (periplasm), encoded by (ODOCAPHA_02849 and ODOCAPHA_03049) or (ODOCAPHA_01516 and ODOCAPHA_01517 and ODOCAPHA_01518 and ODOCAPHA_01519).
- ATP [cytosol] + Glycerophosphoglycerol [periplasm] + H2O [cytosol] => ADP [cytosol] + Glycerophosphoglycerol [cytosol] + H+ [cytosol] + Phosphate [cytosol]. Sn-glycerol-3-phosphoglycerol transport via ABC system (periplasm), encoded by (ODOCAPHA_02849 and ODOCAPHA_03049) or (ODOCAPHA_01516 and ODOCAPHA_01517 and ODOCAPHA_01518 and ODOCAPHA_01519).
- ATP [cytosol] + Sn-Glycero-3-phospho-1-inositol [periplasm] + H2O [cytosol] => ADP [cytosol] + Sn-Glycero-3-phospho-1-inositol [cytosol] + H+ [cytosol] + Phosphate [cytosol]. Sn-glycerol-3-phosphoethanolamine transport via ABC system (periplasm), encoded by (ODOCAPHA_02849 and ODOCAPHA_03049) or (ODOCAPHA_01516 and ODOCAPHA_01517 and ODOCAPHA_01518 and ODOCAPHA_01519).
- ATP [cytosol] + Glycerophosphoserine [periplasm] + H2O [cytosol] => ADP [cytosol] + Glycerophosphoserine [cytosol] + H+ [cytosol] + Phosphate [cytosol]. Sn-glycerol-3-phosphoserine transport via ABC system (periplasm), encoded by (ODOCAPHA_02849 and ODOCAPHA_03049) or (ODOCAPHA_01516 and ODOCAPHA_01517 and ODOCAPHA_01518 and ODOCAPHA_01519).
- D-Glucose 6-phosphate [periplasm] + 2 Phosphate [cytosol] => D-Glucose 6-phosphate [cytosol] + 2 Phosphate [periplasm]. Glucose-6-phosphate transport via phosphate antiport (periplasm), encoded by ODOCAPHA_01753.
- L-Galactonate [periplasm] + H+ [periplasm] => L-Galactonate [cytosol] + H+ [cytosol]. L-galactonate transport via proton symport (periplasm), encoded by ODOCAPHA_03667.
- D-Galactonate [periplasm] + H+ [periplasm] => D-Galactonate [cytosol] + H+ [cytosol]. D-galactonate transport via proton symport (periplasm), no gene assigned.
- D-Galactarate [periplasm] + H+ [periplasm] => D-Galactarate [cytosol] + H+ [cytosol]. D-galactarte transport via proton symport, reversible (periplasm), encoded by ODOCAPHA_02472 or ODOCAPHA_02725 or ODOCAPHA_03086 or ODOCAPHA_04055.
- D-Galacturonate [periplasm] + H+ [periplasm] => D-Galacturonate [cytosol] + H+ [cytosol]. D-galacturonate transport via proton symport, reversible (periplasm), encoded by ODOCAPHA_00218 or ODOCAPHA_03059 or (ODOCAPHA_03558 and ODOCAPHA_03559 and ODOCAPHA_03560).
- ATP [cytosol] + D-Galactose [periplasm] + H2O [cytosol] => ADP [cytosol] + D-Galactose [cytosol] + H+ [cytosol] + Phosphate [cytosol]. D-galactose transport via ABC system (periplasm) (EC 3.6.3.17), encoded by (ODOCAPHA_02375 and ODOCAPHA_02377) or (ODOCAPHA_03526 and ODOCAPHA_03527) or (ODOCAPHA_02375 and ODOCAPHA_02376 and ODOCAPHA_02377) or (ODOCAPHA_03525 and ODOCAPHA_03527 and ODOCAPHA_03528) or (ODOCAPHA_03525 and ODOCAPHA_03526 and ODOCAPHA_03527 and ODOCAPHA_03528).